A KEGG organism pathway
Organism: Bacillus megaterium WSH-002 (Prokaryotes > Bacteria > Bacilli > Priestia)
Projected from a reference pathway through KEGG orthologs, so not all of it need apply to this organism.

## Reactions
* Succinate + Quinone => Fumarate + Hydroquinone. Quinone + Succinate <=> Hydroquinone + Fumarate (R02164, EC 1.3.5.1). Catalysed by succinate dehydrogenase flavoprotein subunit: sdhA (BMWSH_0527); succinate dehydrogenase iron-sulfur subunit: sdhB (BMWSH_0528); succinate dehydrogenase cytochrome b subunit: sdhC (BMWSH_0526).

## Other genes on the map
* yutJ (BMWSH_0304): NADH dehydrogenase, FAD-containing subunit [K03885; EC 1.6.5.9]
* yumB (BMWSH_0311): S-adenosyl-methyltransferase MraW [K03885; EC 1.6.5.9]
* yjlD (BMWSH_2588): Aminotransferase, class IV YjlD [K03885; EC 1.6.5.9]
* qcrA (BMWSH_0919): Menaquinol-cytochrome c reductase iron-sulfur subunit [K03886; EC 7.1.1.8]
* qcrB (BMWSH_0920): Menaquinol-cytochrome c reductase cytochrome b subunit [K03887; EC 7.1.1.8]
* ctaB (BMWSH_3175): Protoheme IX farnesyltransferase 1 [K02257; EC 2.5.1.141]
* BMWSH_3859: Protoheme IX farnesyltransferase 2 [K02257; EC 2.5.1.141]
* qoxD (BMWSH_3386): Quinol oxidase polypeptide IV [K02300]
* ctaF (BMWSH_3855): Cytochrome c oxidase, subunit IV [K02277; EC 7.1.1.9]
* ctaE (BMWSH_3856): Cytochrome c oxidase subunit III [K02276; EC 7.1.1.9]
* ctaD (BMWSH_3857): Cytochrome caa3 oxidase (Subunit I) [K02274; EC 7.1.1.9]
* ctaC (BMWSH_3858): Cytochrome c oxidase subunit 2 [K02275; EC 7.1.1.9]
* ctaA (BMWSH_3860): Cytochrome oxidase assembly [K02259; EC 1.17.99.9]
* BMWSH_3383: Cytochrome aa3 controlling protein [K02259; EC 1.17.99.9]
* BMWSH_2048: Quinol oxidase subunit 4 [K02829; EC 7.1.1.5]
* qoxC (BMWSH_2047): Cytochrome aa3 quinol oxidase subunit III [K02828; EC 7.1.1.5]
* qoxB (BMWSH_3388): Quinol oxidase polypeptide I [K02827; EC 7.1.1.5]
* BMWSH_2046: Quinol oxidase subunit 1 [K02827; EC 7.1.1.5]
* qoxA (BMWSH_3389): Quinol oxidase polypeptide II [K02826; EC 7.1.1.5]
* BMWSH_2045: Quinol oxidase, subunit 2 (Cytochrome c oxidase, subunit II) [K02826; EC 7.1.1.5]
* cyoC (BMWSH_3387): Heme/copper-type cytochrome/quinol oxidase subunit 3-like protein [K02299]
* cydA (BMWSH_0048): Cytochrome D ubiquinol oxidase subunit 1 (Cytochrome dubiquinol oxidase subunit I) [K00425; EC 7.1.1.7]
* ythA (BMWSH_0368): Cytochrome bd-type quinol oxidase, subunit 1 [K00425; EC 7.1.1.7]
* cydB (BMWSH_0049): Cytochrome d ubiquinol oxidase subunit 2 [K00426; EC 7.1.1.7]
* ythB (BMWSH_0367): Cytochrome bd-type quinol oxidase, subunit 2 [K00426; EC 7.1.1.7]
* atpA (BMWSH_0128): ATP synthase subunit alpha [K02111; EC 7.1.2.2, 7.2.2.1]
* atpD (BMWSH_0130): Proton-translocating ATPase beta subunit [K02112; EC 7.1.2.2, 7.2.2.1]
* atpG (BMWSH_0129): ATP synthase gamma chain [K02115]
* atpH (BMWSH_0127): ATP synthase subunit delta [K02113]
* atpC (BMWSH_0131): ATP synthase epsilon chain [K02114]
* atpB (BMWSH_0124): ATP synthase subunit a [K02108]
* atpF (BMWSH_0126): ATP synthase subunit b [K02109]
* atpE (BMWSH_0125): ATP synthase subunit c [K02110]
* ppaC (BMWSH_2696): Inorganic pyrophosphatase, manganese-dependent [K15986; EC 3.6.1.1]
* ppk (BMWSH_3910): Polyphosphate kinase [K00937; EC 2.7.4.1]

This pathway is Oxidative phosphorylation - Bacillus megaterium WSH-002.
KEGG pathway bmh00190
Class: Metabolism > Energy metabolism

## Modules complete in this genome
* Cytochrome c oxidase, prokaryotes (M00155)
* Cytochrome aa3-600 menaquinol oxidase (M00416)
* F-type ATPase, prokaryotes and chloroplasts (M00157)
